Phosphotransferase system (PTS) - Yersinia pestis 91001 (biovar Microtus)
KEGG pathway ypm02060
Organism: Yersinia pestis 91001 (biovar Microtus) (Prokaryotes > Bacteria > Enterobacteria > Yersinia)
The steps and any description are KEGG's general ones. This genome's genes are matched to them by orthology.
Class: Environmental Information Processing > Membrane transport

Interactions and regulation (reference wiring, genes placed by orthology):
  Key: -> activation, -| inhibition, => induced expression, =| repressed expression, --- binding, -+- dissociation, ..> indirect effect, -/- lost interaction, ... state change.
  ptsI -> ptsH (phosphorylation)
  ptsH -> the complex of crr + ptsG; nagE; crr; the complex of treB + crr; the complex of celB + celA + celC; mtlA; the complex of manZ + manY + manX1; the complex of manX2 + YP_3532 [agaE] + YP_3531 [agaW] + manX3; manX3; the complex of sgaT + ptsN1 + sgaB (phosphorylation)
  The complex of crr + ptsG is linked to D-Glucose 6-phosphate (relation type not given)
  The complex of manZ + manY + manX1 is linked to D-Mannose 6-phosphate (relation type not given)
  nagE is linked to N-Acetyl-D-glucosamine 6-phosphate (relation type not given)
  crr is linked to Maltose 6'-phosphate/D-Glucose 6-phosphate (relation type not given)
  crr is linked to Arbutin 6-phosphate/Salicin 6-phosphate/6-Phospho-beta-D-glucosyl-(1,4)-D-glucose (relation type not given)
  manX3 is linked to D-Galactosamine 6-phosphate (relation type not given)
  The complex of manX2 + YP_3532 [agaE] + YP_3531 [agaW] + manX3 is linked to N-Acetyl-D-galactosamine 6-phosphate (relation type not given)
  crr is linked to N-Acetylmuramic acid 6-phosphate (relation type not given)
  The complex of treB + crr is linked to alpha,alpha'-Trehalose 6-phosphate (relation type not given)
  mtlA is linked to D-Mannitol 1-phosphate (relation type not given)
  The complex of sgaT + ptsN1 + sgaB is linked to L-Ascorbate 6-phosphate (relation type not given)
  The complex of celB + celA + celC is linked to N,N'-Diacetylchitobiose 6'-phosphate/6-Phospho-beta-D-glucosyl-(1,4)-D-glucose (relation type not given)
  ptsI -> fruB/ptsH (phosphorylation)
  fruB/ptsH -> fruA (phosphorylation)
  D-Glucose is linked to the complex of crr + ptsG (relation type not given)
  D-Mannose is linked to the complex of manZ + manY + manX1 (relation type not given)
  fruK is linked to beta-D-Fructose 1,6-bisphosphate (relation type not given)
  N-Acetyl-D-glucosamine is linked to nagE (relation type not given)
  Maltose/D-Glucose is linked to crr (relation type not given)
  ptsP -> ptsO (phosphorylation)
  ptsO -> ptsN2 (phosphorylation)
  Arbutin/Salicin/Cellobiose is linked to crr (relation type not given)
  N-Acetyl-D-galactosamine is linked to the complex of manX2 + YP_3532 [agaE] + YP_3531 [agaW] + manX3 (relation type not given)
  D-Galactosamine is linked to manX3 (relation type not given)
  Nitrogen is linked to ptsN2 (relation type not given)
  alpha,alpha-Trehalose is linked to the complex of treB + crr (relation type not given)
  N-Acetylmuramate is linked to crr (relation type not given)
  Mannitol is linked to mtlA (relation type not given)
  Ascorbate is linked to the complex of sgaT + ptsN1 + sgaB (relation type not given)
  Cellobiose/Chitobiose is linked to the complex of celB + celA + celC (relation type not given)

Genes:
  ptsI (YP_2619): PTS sytem, enzyme I component [K08483; EC 2.7.3.9]
  ptsH (YP_2618): PTS system, phosphocarrier protein [K02784]
  crr (YP_2620): PTS system, glucose-specific IIA component [K02777; EC 2.7.1.-]
  ptsG (YP_2246): PTS system, glucose-specific IIBC component [K02779; EC 2.7.1.199]
  nagE (YP_1085): pts system, N-acetylglucosamine-specific IIABC component [K02804; EC 2.7.1.193]
  treB (YP_3847): PTS system, trehalose-specific IIBC component [K02819; EC 2.7.1.201]
  mtlA (YP_3979): PTS system, mannitol-specific IIABC component [K02800; EC 2.7.1.197]
  celC (YP_2482): PTS system, cellobiose-specific IIA component [K02759; EC 2.7.1.196, 2.7.1.205]
  celA (YP_2480): PTS system, cellobiose-specific IIB component [K02760; EC 2.7.1.196, 2.7.1.205]
  celB (YP_2481): PTS system, cellobiose-specific IIC component [K02761]
  manX1 (YP_1634): PTS system, mannose-specific IIAB component [K02794; EC 2.7.1.191]
  manY (YP_1635): PTS system, mannose-specific IIC component [K02795]
  manZ (YP_1636): PTS system, mannose-specific IID component [K02796]
  manX3 (YP_3533): Phosphotransferase system, mannose/fructose-specific component IIA [K02744; EC 2.7.1.-]
  manX2 (YP_3530): putative PTS transport protein [K02745; EC 2.7.1.-]
  YP_3531: putative PTS permease protein [K02746]
  YP_3532: putative PTS permease protein [K02747]
  ptsN1 (YP_2380): phosphotransferase enzyme II, A component [K02821; EC 2.7.1.194]
  sgaB (YP_2381): Phosphotransferase system component IIB of unknown specificity [K02822; EC 2.7.1.194]
  sgaT (YP_2382): putative membrane protein [K03475]
  fruB (YP_1294): PTS system, fructose-specific IIA/fpr component [K11183; EC 2.7.1.202]
  fruA (YP_1292): PTS system, fructose-specific IIBC component [K02770; EC 2.7.1.202]
  fruK (YP_1293): 1-phosphofructokinase [K00882; EC 2.7.1.56]
  ptsP (YP_2873): phosphoenolpyruvate-protein phosphotransferase [K08484; EC 2.7.3.9]
  ptsO (YP_3841): putative phosphocarrier protein [K08485]
  ptsN2 (YP_3839): nitrogen regulatory IIA protein [K02806; EC 2.7.1.-]
